filtered-Reactions.tbl (DriesClose/Validation-PaRMMoSaHN): ATP biosynthesis
Organism: an organism or community that the file does not name
3 reactions and 15 genes.

1. ATP phosphohydrolase (protein-secreting) (rxn00062_c0), EC 7.1.2.2, 3.6.3.14
   H2O + ATP => H+ + ADP + Phosphate  (cytosol)
   Genes: ((KMAKEL_06600 or KMAKEL_11590) and (KMAKEL_06610 or KMAKEL_09005 or KMAKEL_11580)) or KMAKEL_01480 or KMAKEL_03635 or KMAKEL_10610 or KMAKEL_11385 or KMAKEL_12490 or KMAKEL_14280 or KMAKEL_17835 or KMAKEL_17950 or KMAKEL_19670 or KMAKEL_21460

2. F(1)-ATPase (rxn08173_c0), EC 7.1.2.2, 3.6.3.14
   ADP [cytosol] + Phosphate [cytosol] + 4 H+ [extracellular space] => 3 H+ [cytosol] + H2O [cytosol] + ATP [cytosol]
   Genes: (KMAKEL_06600 or KMAKEL_11590) and (KMAKEL_06610 or KMAKEL_09005 or KMAKEL_11580)

3. ATP synthase (three protons for one ATP) (rxn13766_c0), EC 7.1.2.2, 3.6.3.14
   2 H+ [cytosol] + H2O [cytosol] + ATP [cytosol] => ADP [cytosol] + Phosphate [cytosol] + 3 H+ [extracellular space]
   Genes: (KMAKEL_06600 or KMAKEL_11590) and (KMAKEL_06610 or KMAKEL_09005 or KMAKEL_11580)

Genes: KMAKEL_06600, KMAKEL_11590, KMAKEL_06610, KMAKEL_09005, KMAKEL_11580, KMAKEL_01480, KMAKEL_03635, KMAKEL_10610, KMAKEL_11385, KMAKEL_12490, KMAKEL_14280, KMAKEL_17835, KMAKEL_17950, KMAKEL_19670, KMAKEL_21460